Path2Models BMID000000141779: Aminoacyl-tRNA biosynthesis
Organism: Streptococcus pyogenes serotype M28 (strain MGAS6180)
25 reactions and 49 genes.
The model assigns no subsystems; reactions are grouped by the KEGG pathway of their KEGG reaction, so a group may be only a fragment of its pathway. Arrows are two-way because the pipeline did not curate directions.

- (6S)-5,6,7,8-tetrahydrofolate + N-formylmethionyl-tRNA(fMet) ⇌ 10-formyltetrahydrofolate(2-) + Met-tRNA(Met) in the intracellular. 10-Formyltetrahydrofolate:L-methionyl-tRNA N-formyltransferase (EC 2.1.2.9), encoded by M28_Spy1379. KEGG R03940.
- H(+) + diphosphate(3-) + AMP + Met-tRNA(Met) ⇌ ATP + L-methionine zwitterion + tRNA(Met) in the intracellular. L-Methionine:tRNAMet ligase (AMP-forming) (EC 6.1.1.10), encoded by M28_Spy0332 or MetaCyc_GHAD_385_MONOMER. KEGG R03659.
- H(+) + ATP + L-cysteine zwitterion + tRNA(Cys) ⇌ diphosphate(3-) + AMP + L-cysteinyl-tRNA(Cys) in the intracellular. L-Cysteine:tRNA(Cys) ligase (AMP-forming) (EC 6.1.1.16), encoded by M28_Spy1643 or MetaCyc_GHAD_1716_MONOMER. KEGG R03650.
- H(+) + diphosphate(3-) + AMP + L-isoleucyl-tRNA(Ile) ⇌ L-isoleucine zwitterion + ATP + tRNA(Ile) in the intracellular. L-Isoleucine:tRNA(Ile) ligase (AMP-forming) (EC 6.1.1.5), encoded by M28_Spy1182 or MetaCyc_GHAD_1235_MONOMER. KEGG R03656.
- H(+) + diphosphate(3-) + AMP + Asn-tRNA(Asn) ⇌ L-asparagine zwitterion + ATP + tRNA(Asn) in the intracellular. L-Asparagine:tRNA(Asn) ligase (AMP-forming) (EC 6.1.1.22), encoded by M28_Spy0516 or MetaCyc_GHAD_569_MONOMER. KEGG R03648.
- H(+) + diphosphate(3-) + AMP + L-histidyl-tRNA(His) ⇌ L-histidine zwitterion + ATP + tRNA(His) in the intracellular. L-Histidine:tRNA(His) ligase (AMP-forming) (EC 6.1.1.21), encoded by M28_Spy1823 or MetaCyc_GHAD_1898_MONOMER. KEGG R03655.
- H(+) + diphosphate(3-) + AMP + L-phenylalanyl-tRNA(Phe) ⇌ ATP + tRNA(Phe) + L-phenylalanine in the intracellular. L-Phenylalanine:tRNA(Ala) ligase (AMP-forming) (EC 6.1.1.20), encoded by M28_Spy0566 or M28_Spy0567 or MetaCyc_GHAD_620_MONOMER or MetaCyc_GHAD_621_MONOMER. KEGG R03660.
- 2 H(+) + diphosphate(3-) + AMP + Arg-tRNA(Arg) ⇌ ATP + L-argininium(1+) + tRNA(Arg) in the intracellular. L-Arginine:tRNA(Arg) ligase (AMP-forming) (EC 6.1.1.19), encoded by M28_Spy1817 or MetaCyc_GHAD_1892_MONOMER. KEGG R03646.
- H(+) + diphosphate(3-) + AMP + glycyl-tRNA(Gly) ⇌ glycine + ATP + tRNA(Gly) in the intracellular. glycine:tRNA(Gly) ligase (AMP-forming) (EC 6.1.1.14), encoded by M28_Spy1427 or M28_Spy1428 or MetaCyc_GHAD_1492_MONOMER or MetaCyc_GHAD_1493_MONOMER. KEGG R03654.
- ATP + L-aspartate(1-) + tRNA(Asp) ⇌ diphosphate(3-) + AMP + L-aspartyl-tRNA(Asn) in the intracellular. L-Aspartate:tRNA(Asp) ligase (AMP-forming) (EC 6.1.1.12, 6.1.1.23), encoded by M28_Spy1822 or MetaCyc_GHAD_1897_MONOMER. KEGG R05577.
- H2O + ATP + L-glutamine zwitterion + L-aspartyl-tRNA(Asn) ⇌ 2 H(+) + ADP + L-glutamate + Asn-tRNA(Asn) + phosphate in the intracellular. Asp-tRNA(Asn):L-glutamine amido-ligase (ADP-forming) (EC 6.3.5.6), encoded by M28_Spy1495 or M28_Spy1496 or M28_Spy1497. KEGG R04212.
- H2O + ATP + L-glutamine zwitterion + L-glutamyl-tRNA(Glu) ⇌ 2 H(+) + ADP + L-glutamate + Gln-tRNA(Gln) + phosphate in the intracellular. Glu-tRNA(Gln):L-glutamine amido-ligase(ADP-forming) (EC 6.3.5.7), encoded by M28_Spy1495 or M28_Spy1496 or M28_Spy1497 or MetaCyc_GHAD_1561_MONOMER or MetaCyc_GHAD_1562_MONOMER or MetaCyc_GHAD_1563_MONOMER. KEGG R03905.
- H(+) + diphosphate(3-) + AMP + Gln-tRNA(Gln) ⇌ ATP + L-glutamine zwitterion + tRNA(Gln) in the intracellular. L-Glutamine:tRNA(Gln) ligase (AMP-forming) (EC 6.1.1.18), no gene assigned. KEGG R03652.
- H(+) + ATP + tRNA(Gln) + L-glutamate ⇌ diphosphate(3-) + AMP + L-glutamyl-tRNA(Glu) in the intracellular. L-Glutamate:tRNA(Gln) ligase (AMP-forming) (EC 6.1.1.24), encoded by M28_Spy0197 or MetaCyc_GHAD_244_MONOMER. KEGG R03651.
- ATP + L-glutamate + tRNA(Glu) ⇌ diphosphate(3-) + AMP + L-glutamyl-tRNA(Glu) in the intracellular. L-glutamate:tRNA(Glu) ligase (AMP-forming) (EC 6.1.1.17, 6.1.1.24), encoded by M28_Spy0197 or MetaCyc_GHAD_244_MONOMER. KEGG R05578.
- H(+) + diphosphate(3-) + AMP + L-seryl-tRNA(Ser) ⇌ ATP + L-serine + tRNA(Ser) in the intracellular. L-Serine:tRNA(Ser) ligase (AMP-forming) (EC 6.1.1.11), encoded by M28_Spy1472 or MetaCyc_GHAD_1538_MONOMER. KEGG R03662.
- H(+) + ATP + L-serine + tRNA(Sec) ⇌ diphosphate(3-) + AMP + L-seryl-tRNA(Sec) in the intracellular. L-serine:tRNASec ligase (AMP-forming) (EC 6.1.1.11), encoded by M28_Spy1472 or MetaCyc_GHAD_1538_MONOMER. KEGG R08218.
- H(+) + diphosphate(3-) + AMP + L-valyl-tRNA(Val) ⇌ L-valine zwitterion + ATP + tRNA(Val) in the intracellular. L-Valine:tRNAVal ligase (AMP-forming) (EC 6.1.1.9), encoded by M28_Spy1296 or MetaCyc_GHAD_1349_MONOMER. KEGG R03665.
- H(+) + diphosphate(3-) + AMP + Ala-tRNA(Ala) ⇌ ATP + L-alanine zwitterion + tRNA(Ala) in the intracellular. L-Alanine:tRNA(Ala) ligase (AMP-forming) (EC 6.1.1.7), encoded by M28_Spy1126 or MetaCyc_GHAD_1179_MONOMER. KEGG R03038.
- H(+) + ATP + L-lysinium(1+) + MNXM95609 ⇌ diphosphate(3-) + AMP + L-lysyl-tRNA(Lys) in the intracellular. L-Lysine:tRNALys ligase (AMP-forming) (EC 6.1.1.6), encoded by M28_Spy0474 or MetaCyc_GHAD_527_MONOMER. KEGG R03658.
- H(+) + diphosphate(3-) + AMP + Leu-tRNA(Leu) ⇌ L-leucine zwitterion + ATP + tRNA(Leu) in the intracellular. L-Leucine:tRNA(Leu) ligase (AMP-forming) (EC 6.1.1.4), encoded by M28_Spy0145 or MetaCyc_GHAD_192_MONOMER. KEGG R03657.
- H(+) + diphosphate(3-) + AMP + L-threonyl-tRNA(Thr) ⇌ L-threonine zwitterion + ATP + tRNA(Thr) in the intracellular. L-Threonine:tRNA(Thr) ligase (AMP-forming) (EC 6.1.1.3), encoded by M28_Spy0415 or MetaCyc_GHAD_468_MONOMER. KEGG R03663.
- H(+) + diphosphate(3-) + AMP + L-tryptophyl-tRNA(Trp) ⇌ ATP + tRNA(Trp) + L-tryptophan zwitterion in the intracellular. L-Tryptophan -tRNA(Trp) ligase (AMP-forming) (EC 6.1.1.2), encoded by M28_Spy1891 or MetaCyc_GHAD_1966_MONOMER. KEGG R03664.
- H(+) + diphosphate(3-) + AMP + L-tyrosyl-tRNA(Tyr) ⇌ ATP + L-tyrosine zwitterion + tRNA(Tyr) in the intracellular. L-Tyrosine:tRNA(Tyr) ligase (AMP-forming) (EC 6.1.1.1), encoded by M28_Spy0079 or MetaCyc_GHAD_126_MONOMER. KEGG R02918.
- H(+) + diphosphate(3-) + AMP + L-prolyl-tRNA(Pro) ⇌ L-proline + ATP + tRNA(Pro) in the intracellular. L-proline:tRNA(Pro) ligase (AMP-forming) (EC 6.1.1.15), encoded by M28_Spy1661 or MetaCyc_GHAD_1734_MONOMER. KEGG R03661.

Genes: M28_Spy1379, M28_Spy1182, MetaCyc_GHAD_1235_MONOMER, M28_Spy0516, MetaCyc_GHAD_569_MONOMER, M28_Spy1823, MetaCyc_GHAD_1898_MONOMER, M28_Spy0566, M28_Spy0567, MetaCyc_GHAD_620_MONOMER, MetaCyc_GHAD_621_MONOMER, M28_Spy1817, MetaCyc_GHAD_1892_MONOMER, M28_Spy1643, MetaCyc_GHAD_1716_MONOMER, M28_Spy1427, M28_Spy1428, MetaCyc_GHAD_1492_MONOMER, MetaCyc_GHAD_1493_MONOMER, M28_Spy1822, MetaCyc_GHAD_1897_MONOMER, M28_Spy1472, MetaCyc_GHAD_1538_MONOMER, M28_Spy0332, MetaCyc_GHAD_385_MONOMER, M28_Spy1296, MetaCyc_GHAD_1349_MONOMER, M28_Spy1126, MetaCyc_GHAD_1179_MONOMER, M28_Spy0474, MetaCyc_GHAD_527_MONOMER, M28_Spy0145, MetaCyc_GHAD_192_MONOMER, M28_Spy0415, MetaCyc_GHAD_468_MONOMER, M28_Spy1891, MetaCyc_GHAD_1966_MONOMER, M28_Spy0079, MetaCyc_GHAD_126_MONOMER, M28_Spy1661, MetaCyc_GHAD_1734_MONOMER, M28_Spy1495, M28_Spy1496, M28_Spy1497, MetaCyc_GHAD_1561_MONOMER, MetaCyc_GHAD_1562_MONOMER, MetaCyc_GHAD_1563_MONOMER, M28_Spy0197, MetaCyc_GHAD_244_MONOMER